One subsystem of ModelinRefCondition_4hba (SystemsBioinformatics/cbmpy), a genome-scale metabolic model of an organism or community that the file does not name: 6 reactions.
The model file names no subsystems; reactions are grouped by the subsystem or pathway that their identifiers have in BiGG, VMH, KEGG or MetaCyc, so a group may be only a fragment of its pathway.

reaction | equation | compartment | EC | gene rule | PMID
alanine racemase | L-Alanine <=> D-Alanine | cytosol | 5.1.1.1 | - | -
aspartate-semialdehyde dehydrogenase, irreversible | H+ + NADPH + 4-Phospho-L-aspartate => NADP+ + Phosphate + L-Aspartate 4-semialdehyde | cytosol | - | - | -
L-asparaginase | H2O + L-Asparagine => L-Aspartate + Ammonium | cytosol | 3.5.1.1, 3.5.1.38, 3.5.5.4 | - | -
aspartate transaminase | 2-Oxoglutarate + L-Aspartate <=> L-Glutamate + Oxaloacetate | cytosol | 2.6.1.1 | - | -
L-aspartate oxidase | L-Aspartate + H2O + O2 => Ammonium + Oxaloacetate + Hydrogen peroxide | cytosol | 1.4.3.16, 1.4.3.2 | - | -
asparagine synthase (glutamine-hydrolysing) | ATP + H2O + L-Glutamine + L-Aspartate => H+ + Diphosphate + L-Glutamate + AMP + L-Asparagine | cytosol | 6.3.5.4 | - | -

Subsystem: Alanine and Aspartate Metabolism